AGORA 1.03 Providencia rustigianii DSM 4541: Glycerophospholipid metabolism (part 2 of 2)
Organism: Providencia rustigianii DSM 4541
230 reactions and 54 genes.

107. isoheptadecanoyl-phosphatidylserine decarboxylase
   H+ + Phosphatidylserine (15-methyl-hexadecanoyl, iso-C17) => CO2 + Phosphatidylethanolamine (15-methyl-hexadecanoyl, iso-C17)  (cytosol)
   Genes: 500637.6.peg.4853 or 500637.6.peg.579

108. Glycerol-3-Phosphate Dehydrogenase (NAD), EC 1.1.1.8, 1.1.1.94
   Glycerol 3-phosphate + NAD+ <=> Dihydroxyacetone phosphate + H+ + NADH  (cytosol)
   Genes: 500637.6.peg.29 or 500637.6.peg.7053

109. Alkaline Phosphatase, EC 3.1.3, 3.1.3.1, 3.1.3.2
   Dihydroxyacetone phosphate + H2O => glycerone + phosphate  (cytosol)
   Genes: 500637.6.peg.150 or 500637.6.peg.6771

110. glycerol-3-phosphate dehydrogenase (NADP), EC 1.1.1.94
   Glycerol 3-phosphate + NADP+ <=> Dihydroxyacetone phosphate + H+ + NADPH  (cytosol)
   Genes: 500637.6.peg.29 or 500637.6.peg.7053

111. glycerol-3-phosphate dehydrogenase (ubiquinone-8)
   Glycerol 3-phosphate + Ubiquinone-8 => Dihydroxyacetone phosphate + Ubiquinol-8  (cytosol)
   Genes: 500637.6.peg.1264 or 500637.6.peg.5094 or (500637.6.peg.5529 and 500637.6.peg.5530) or (500637.6.peg.827 and 500637.6.peg.828)

112. glycerol-3-phosphate dehydrogenase (menaquinone-8)
   Glycerol 3-phosphate + Menaquinone 8 => Dihydroxyacetone phosphate + Menaquinol 8  (cytosol)
   Genes: 500637.6.peg.1264 or 500637.6.peg.5094 or (500637.6.peg.5529 and 500637.6.peg.5530) or (500637.6.peg.827 and 500637.6.peg.828)

113. glycerol-3-phosphate dehydrogenase (demethylmenaquinone-8), EC 1.1.99.5
   2-Demethylmenaquinone 8 + Glycerol 3-phosphate => 2-Demethylmenaquinol 8 + Dihydroxyacetone phosphate  (cytosol)
   Genes: 500637.6.peg.1264 or 500637.6.peg.5094 or (500637.6.peg.5529 and 500637.6.peg.5530) or (500637.6.peg.827 and 500637.6.peg.828)

114. glycerol 3 phosphate dehydrogenase FAD irreversible
   FAD + Glycerol 3-phosphate => Dihydroxyacetone phosphate + FADH2  (cytosol)
   Genes: 500637.6.peg.1264 or 500637.6.peg.5094 or (500637.6.peg.5529 and 500637.6.peg.5530) or (500637.6.peg.827 and 500637.6.peg.828)

115. Phosphatidylglycerol synthase (n-C12:0), EC 2.7.8.5
   CDP-1,2-didodecanoylglycerol + Glycerol 3-phosphate => CMP + H+ + Phosphatidylglycerophosphate (didodecanoyl, n-C12:0)  (cytosol)
   Genes: (500637.6.peg.2764 and 500637.6.peg.3941) or (500637.6.peg.2925 and 500637.6.peg.4101)

116. phosphatidylglycerol phosphate phosphatase (n-C14:0), EC 3.1.3.27
   H2O + Phosphatidylglycerophosphate (didodecanoyl, n-C12:0) => Phosphatidylglycerol (didodecanoyl, n-C12:0) + phosphate  (cytosol)
   Genes: 500637.6.peg.3241 or 500637.6.peg.3706 or 500637.6.peg.440 or 500637.6.peg.6650

117. Phospholipase A1 (phosphatidylglycerol, n-C12:0)
   H2O + Phosphatidylglycerol (didodecanoyl, n-C12:0) => 2-Acyl-sn-glycero-3-phosphoglycerol (n-C12:0) + laurate + H+  (cytosol)
   Genes: 500637.6.peg.4860 or 500637.6.peg.572

118. Lysophospholipase L2 (2-acylglycerophosphoglycerol, n-C12:0)
   2-Acyl-sn-glycero-3-phosphoglycerol (n-C12:0) + H2O => laurate + Glycerophosphoglycerol + H+  (cytosol)
   Genes: 500637.6.peg.4858 or 500637.6.peg.574

119. Glycerophosphodiester phosphodiesterase (Glycerophosphoglycerol), EC 3.1.4.46
   Glycerophosphoglycerol + H2O => Glycerol 3-phosphate + Glycerol + H+  (cytosol)
   Genes: 500637.6.peg.4652 or 500637.6.peg.5532 or 500637.6.peg.780 or 500637.6.peg.825

120. Phosphatidylglycerol synthase (n-C14:0)
   CDP-1,2-ditetradecanoylglycerol + Glycerol 3-phosphate => CMP + H+ + Phosphatidylglycerophosphate (ditetradecanoyl, n-C14:0)  (cytosol)
   Genes: (500637.6.peg.2764 and 500637.6.peg.3941) or (500637.6.peg.2925 and 500637.6.peg.4101)

121. phosphatidylglycerol phosphate phosphatase (n-C14:0)
   H2O + Phosphatidylglycerophosphate (ditetradecanoyl, n-C14:0) => Phosphatidylglycerol (ditetradecanoyl, n-C14:0) + phosphate  (cytosol)
   Genes: 500637.6.peg.3241 or 500637.6.peg.3706 or 500637.6.peg.440 or 500637.6.peg.6650

122. Phospholipase A1 (phosphatidylglycerol, n-C14:0)
   H2O + Phosphatidylglycerol (ditetradecanoyl, n-C14:0) => 2-Acyl-sn-glycero-3-phosphoglycerol (n-C14:0) + H+ + tetradecanoate (n-C14:0)  (cytosol)
   Genes: 500637.6.peg.4860 or 500637.6.peg.572

123. Lysophospholipase L2 (2-acylglycerophosphoglycerol, n-C14:0)
   2-Acyl-sn-glycero-3-phosphoglycerol (n-C14:0) + H2O => Glycerophosphoglycerol + H+ + tetradecanoate (n-C14:0)  (cytosol)
   Genes: 500637.6.peg.4858 or 500637.6.peg.574

124. Phospholipase A2 (phosphatidylglycerol, n-C14:0)
   H2O + Phosphatidylglycerol (ditetradecanoyl, n-C14:0) => 1-Acyl-sn-glycero-3-phosphoglycerol (n-C14:0) + H+ + tetradecanoate (n-C14:0)  (cytosol)
   Genes: 500637.6.peg.4860 or 500637.6.peg.572

125. Lysophospholipase L1 (2-acylglycerophosphoglycerol, n-C14:0)
   1-Acyl-sn-glycero-3-phosphoglycerol (n-C14:0) + H2O => Glycerophosphoglycerol + H+ + tetradecanoate (n-C14:0)  (cytosol)
   Genes: 500637.6.peg.4858 or 500637.6.peg.574

126. Phosphatidylglycerol synthase (n-C14:1)
   CDP-1,2-ditetradec-7-enoylglycerol + Glycerol 3-phosphate => CMP + H+ + Phosphatidylglycerophosphate (ditetradec-7-enoyl, n-C14:1)  (cytosol)
   Genes: (500637.6.peg.2764 and 500637.6.peg.3941) or (500637.6.peg.2925 and 500637.6.peg.4101)

127. phosphatidylglycerol phosphate phosphatase (n-C14:1)
   H2O + Phosphatidylglycerophosphate (ditetradec-7-enoyl, n-C14:1) => Phosphatidylglycerol (ditetradec-7-enoyl, n-C14:1) + phosphate  (cytosol)
   Genes: 500637.6.peg.3241 or 500637.6.peg.3706 or 500637.6.peg.440 or 500637.6.peg.6650

128. Phospholipase A1 (phosphatidylglycerol, n-C14:1)
   H2O + Phosphatidylglycerol (ditetradec-7-enoyl, n-C14:1) => 2-Acyl-sn-glycero-3-phosphoglycerol (n-C14:1) + H+ + tetradecenoate (n-C14:1)  (cytosol)
   Genes: 500637.6.peg.4860 or 500637.6.peg.572

129. Lysophospholipase L2 (2-acylglycerophosphoglycerol, n-C14:1)
   2-Acyl-sn-glycero-3-phosphoglycerol (n-C14:1) + H2O => Glycerophosphoglycerol + H+ + tetradecenoate (n-C14:1)  (cytosol)
   Genes: 500637.6.peg.4858 or 500637.6.peg.574

130. Phospholipase A2 (phosphatidylglycerol, n-C14:1)
   H2O + Phosphatidylglycerol (ditetradec-7-enoyl, n-C14:1) => 1-Acyl-sn-glycero-3-phosphoglycerol (n-C14:1) + H+ + tetradecenoate (n-C14:1)  (cytosol)
   Genes: 500637.6.peg.4860 or 500637.6.peg.572

131. Lysophospholipase L1 (2-acylglycerophosphoglycerol, n-C14:1)
   1-Acyl-sn-glycero-3-phosphoglycerol (n-C14:1) + H2O => Glycerophosphoglycerol + H+ + tetradecenoate (n-C14:1)  (cytosol)
   Genes: 500637.6.peg.4858 or 500637.6.peg.574

132. Phosphatidylglycerol synthase (n-C16:0), EC 2.7.8.5
   CDP-1,2-dihexadecanoylglycerol + Glycerol 3-phosphate => CMP + H+ + Phosphatidylglycerophosphate (dihexadecanoyl, n-C16:0)  (cytosol)
   Genes: (500637.6.peg.2764 and 500637.6.peg.3941) or (500637.6.peg.2925 and 500637.6.peg.4101)

133. phosphatidylglycerol phosphate phosphatase (n-C16:0), EC 3.1.3.27
   H2O + Phosphatidylglycerophosphate (dihexadecanoyl, n-C16:0) => Phosphatidylglycerol (dihexadecanoyl, n-C16:0) + phosphate  (cytosol)
   Genes: 500637.6.peg.3241 or 500637.6.peg.3706 or 500637.6.peg.440 or 500637.6.peg.6650

134. Phospholipase A1 (phosphatidylglycerol, n-C16:0)
   H2O + Phosphatidylglycerol (dihexadecanoyl, n-C16:0) => 2-Acyl-sn-glycero-3-phosphoglycerol (n-C16:0) + H+ + Hexadecanoate (n-C16:0)  (cytosol)
   Genes: 500637.6.peg.4860 or 500637.6.peg.572

135. Lysophospholipase L2 (2-acylglycerophosphoglycerol, n-C16:0)
   2-Acyl-sn-glycero-3-phosphoglycerol (n-C16:0) + H2O => Glycerophosphoglycerol + H+ + Hexadecanoate (n-C16:0)  (cytosol)
   Genes: 500637.6.peg.4858 or 500637.6.peg.574

136. Phospholipase A2 (phosphatidylglycerol, n-C16:0)
   H2O + Phosphatidylglycerol (dihexadecanoyl, n-C16:0) => 1-Acyl-sn-glycero-3-phosphoglycerol (n-C16:0) + H+ + Hexadecanoate (n-C16:0)  (cytosol)
   Genes: 500637.6.peg.4860 or 500637.6.peg.572

137. Lysophospholipase L1 (2-acylglycerophosphoglycerol, n-C16:0)
   1-Acyl-sn-glycero-3-phosphoglycerol (n-C16:0) + H2O => Glycerophosphoglycerol + H+ + Hexadecanoate (n-C16:0)  (cytosol)
   Genes: 500637.6.peg.4858 or 500637.6.peg.574

138. Phosphatidylglycerol synthase (n-C16:1), EC 2.7.8.5
   CDP-1,2-dihexadec-9-enoylglycerol + Glycerol 3-phosphate => CMP + H+ + Phosphatidylglycerophosphate (dihexadec-9-enoyl, n-C16:1)  (cytosol)
   Genes: (500637.6.peg.2764 and 500637.6.peg.3941) or (500637.6.peg.2925 and 500637.6.peg.4101)

139. phosphatidylglycerol phosphate phosphatase (n-C16:1), EC 3.1.3.27
   H2O + Phosphatidylglycerophosphate (dihexadec-9-enoyl, n-C16:1) => Phosphatidylglycerol (dihexadec-9-enoyl, n-C16:1) + phosphate  (cytosol)
   Genes: 500637.6.peg.3241 or 500637.6.peg.3706 or 500637.6.peg.440 or 500637.6.peg.6650

140. Phospholipase A1 (phosphatidylglycerol, n-C16:1)
   H2O + Phosphatidylglycerol (dihexadec-9-enoyl, n-C16:1) => 2-Acyl-sn-glycero-3-phosphoglycerol (n-C16:1) + H+ + Hexadecenoate (n-C16:1)  (cytosol)
   Genes: 500637.6.peg.4860 or 500637.6.peg.572

141. Lysophospholipase L2 (2-acylglycerophosphoglycerol, n-C16:1)
   2-Acyl-sn-glycero-3-phosphoglycerol (n-C16:1) + H2O => Glycerophosphoglycerol + H+ + Hexadecenoate (n-C16:1)  (cytosol)
   Genes: 500637.6.peg.4858 or 500637.6.peg.574

142. Phospholipase A2 (phosphatidylglycerol, n-C16:1)
   H2O + Phosphatidylglycerol (dihexadec-9-enoyl, n-C16:1) => 1-Acyl-sn-glycero-3-phosphoglycerol (n-C16:1) + H+ + Hexadecenoate (n-C16:1)  (cytosol)
   Genes: 500637.6.peg.4860 or 500637.6.peg.572

143. Lysophospholipase L1 (2-acylglycerophosphoglycerol, n-C16:1)
   1-Acyl-sn-glycero-3-phosphoglycerol (n-C16:1) + H2O => Glycerophosphoglycerol + H+ + Hexadecenoate (n-C16:1)  (cytosol)
   Genes: 500637.6.peg.4858 or 500637.6.peg.574

144. Phosphatidylglycerol synthase (n-C18:0), EC 2.7.8.5
   CDP-1,2-dioctadecanoylglycerol + Glycerol 3-phosphate => CMP + H+ + Phosphatidylglycerophosphate (dioctadecanoyl, n-C18:0)  (cytosol)
   Genes: (500637.6.peg.2764 and 500637.6.peg.3941) or (500637.6.peg.2925 and 500637.6.peg.4101)

145. phosphatidylglycerol phosphate phosphatase (n-C18:0), EC 3.1.3.27
   H2O + Phosphatidylglycerophosphate (dioctadecanoyl, n-C18:0) => Phosphatidylglycerol (dioctadecanoyl, n-C18:0) + phosphate  (cytosol)
   Genes: 500637.6.peg.3241 or 500637.6.peg.3706 or 500637.6.peg.440 or 500637.6.peg.6650

146. Phospholipase A1 (phosphatidylglycerol, n-C18:0)
   H2O + Phosphatidylglycerol (dioctadecanoyl, n-C18:0) => 2-Acyl-sn-glycero-3-phosphoglycerol (n-C18:0) + H+ + octadecanoate (n-C18:0)  (cytosol)
   Genes: 500637.6.peg.4860 or 500637.6.peg.572

147. Lysophospholipase L2 (2-acylglycerophosphoglycerol, n-C18:0)
   2-Acyl-sn-glycero-3-phosphoglycerol (n-C18:0) + H2O => Glycerophosphoglycerol + H+ + octadecanoate (n-C18:0)  (cytosol)
   Genes: 500637.6.peg.4858 or 500637.6.peg.574

148. Phospholipase A1 (phosphatidylethanolamine, n-C18:0), reversed
   2-Acyl-sn-glycero-3-phosphoethanolamine (n-C18:0) + H+ + octadecanoate (n-C18:0) => H2O + phosphatidylethanolamine (dioctadecanoyl, n-C18:0)  (cytosol)
   Genes: 500637.6.peg.4860 or 500637.6.peg.572

149. Phospholipase A2 (phosphatidylethanolamine, n-C18:0)
   H2O + phosphatidylethanolamine (dioctadecanoyl, n-C18:0) => 1-Acyl-sn-glycero-3-phosphoethanolamine (n-C18:0) + H+ + octadecanoate (n-C18:0)  (cytosol)
   Genes: 500637.6.peg.4860 or 500637.6.peg.572

150. Lysophospholipase L1 (2-acylglycerophosphoethanolamine, n-C18:0)
   1-Acyl-sn-glycero-3-phosphoethanolamine (n-C18:0) + H2O => sn-Glycero-3-phosphoethanolamine + H+ + octadecanoate (n-C18:0)  (cytosol)
   Genes: 500637.6.peg.4858 or 500637.6.peg.574

151. Glycerophosphodiester phosphodiesterase (Glycerophosphoethanolamine), EC 3.1.4.2, 3.1.4.46
   sn-Glycero-3-phosphoethanolamine + H2O => Ethanolamine + Glycerol 3-phosphate + H+  (cytosol)
   Genes: 500637.6.peg.4652 or 500637.6.peg.5532 or 500637.6.peg.780 or 500637.6.peg.825

152. Phosphatidylglycerol synthase (n-C18:1), EC 2.7.8.5
   CDP-1,2-dioctadec-11-enoylglycerol + Glycerol 3-phosphate => CMP + H+ + Phosphatidylglycerophosphate (dioctadec-11-enoyl, n-C18:1)  (cytosol)
   Genes: (500637.6.peg.2764 and 500637.6.peg.3941) or (500637.6.peg.2925 and 500637.6.peg.4101)

153. phosphatidylglycerol phosphate phosphatase (n-C18:1), EC 3.1.3.27
   H2O + Phosphatidylglycerophosphate (dioctadec-11-enoyl, n-C18:1) => Phosphatidylglycerol (dioctadec-11-enoyl, n-C18:1) + phosphate  (cytosol)
   Genes: 500637.6.peg.3241 or 500637.6.peg.3706 or 500637.6.peg.440 or 500637.6.peg.6650

154. Phospholipase A1 (phosphatidylglycerol, n-C18:1)
   H2O + Phosphatidylglycerol (dioctadec-11-enoyl, n-C18:1) => 2-Acyl-sn-glycero-3-phosphoglycerol (n-C18:1) + H+ + octadecenoate (n-C18:1)  (cytosol)
   Genes: 500637.6.peg.4860 or 500637.6.peg.572

155. Lysophospholipase L2 (2-acylglycerophosphoglycerol, n-C18:1)
   2-Acyl-sn-glycero-3-phosphoglycerol (n-C18:1) + H2O => Glycerophosphoglycerol + H+ + octadecenoate (n-C18:1)  (cytosol)
   Genes: 500637.6.peg.4858 or 500637.6.peg.574

156. Phospholipase A2 (phosphatidylglycerol, n-C18:1)
   H2O + Phosphatidylglycerol (dioctadec-11-enoyl, n-C18:1) => 1-Acyl-sn-glycero-3-phosphoglycerol (n-C18:1) + H+ + octadecenoate (n-C18:1)  (cytosol)
   Genes: 500637.6.peg.4860 or 500637.6.peg.572

157. Lysophospholipase L1 (2-acylglycerophosphoglycerol, n-C18:1)
   1-Acyl-sn-glycero-3-phosphoglycerol (n-C18:1) + H2O => Glycerophosphoglycerol + H+ + octadecenoate (n-C18:1)  (cytosol)
   Genes: 500637.6.peg.4858 or 500637.6.peg.574

158. Phospholipase A2 (phosphatidylglycerol, n-C18:0)
   H2O + Phosphatidylglycerol (dioctadecanoyl, n-C18:0) => 1-Acyl-sn-glycero-3-phosphoglycerol (n-C18:0) + H+ + octadecanoate (n-C18:0)  (cytosol)
   Genes: 500637.6.peg.4860 or 500637.6.peg.572

159. Lysophospholipase L1 (2-acylglycerophosphoglycerol, n-C18:0)
   1-Acyl-sn-glycero-3-phosphoglycerol (n-C18:0) + H2O => Glycerophosphoglycerol + H+ + octadecanoate (n-C18:0)  (cytosol)
   Genes: 500637.6.peg.4858 or 500637.6.peg.574

160. Phospholipase A2 (phosphatidylglycerol, n-C12:0)
   H2O + Phosphatidylglycerol (didodecanoyl, n-C12:0) => 1-Acyl-sn-glycero-3-phosphoglycerol (n-C12:0) + laurate + H+  (cytosol)
   Genes: 500637.6.peg.4860 or 500637.6.peg.572

161. Lysophospholipase L1 (2-acylglycerophosphoglycerol, n-C12:0)
   1-Acyl-sn-glycero-3-phosphoglycerol (n-C12:0) + H2O => laurate + Glycerophosphoglycerol + H+  (cytosol)
   Genes: 500637.6.peg.4858 or 500637.6.peg.574

162. anteisopentadecanoyl-CDPdiacylglycerol-serine O-phosphatidyltransferase
   CDP-1,2-dianteisopentadecanoylglycerol (12-methyl-tetradecanoyl, anteiso-C15) + L-serine => CMP + H+ + Phosphatidylserine (12-methyl-tetradecanoyl, anteiso-C15)  (cytosol)
   Genes: 500637.6.peg.2605 or 500637.6.peg.4628

163. anteisopentadecanoyl-phosphatidylserine decarboxylase
   H+ + Phosphatidylserine (12-methyl-tetradecanoyl, anteiso-C15) => CO2 + Phosphatidylethanolamine (12-methyl-tetradecanoyl, anteiso-C15)  (cytosol)
   Genes: 500637.6.peg.4853 or 500637.6.peg.579

164. Phospholipase A2 (phosphatidate, n-C18:1)
   H2O + 1,2-dioctadec-11-enoyl-sn-glycerol 3-phosphate => 1-octadec-11-enoyl-sn-glycerol 3-phosphate + H+ + octadecenoate (n-C18:1)  (cytosol)
   Genes: 500637.6.peg.4860 or 500637.6.peg.572

165. Lysophospholipase L1 (2-acylglycerophosphotidate, n-C18:1)
   1-octadec-11-enoyl-sn-glycerol 3-phosphate + H2O => Glycerol 3-phosphate + H+ + octadecenoate (n-C18:1)  (cytosol)
   Genes: 500637.6.peg.4858 or 500637.6.peg.574

166. Phosphatidylserine syntase (n-C18:1), EC 2.7.8.8
   CDP-1,2-dioctadec-11-enoylglycerol + L-serine => CMP + H+ + phosphatidylserine (dioctadec-11-enoyl, n-C18:1)  (cytosol)
   Genes: 500637.6.peg.2605 or 500637.6.peg.4628

167. Phosphatidylserine decarboxylase (n-C18:1), EC 4.1.1.65
   H+ + phosphatidylserine (dioctadec-11-enoyl, n-C18:1) => CO2 + phosphatidylethanolamine (dioctadec-11-enoyl, n-C18:1)  (cytosol)
   Genes: 500637.6.peg.4853 or 500637.6.peg.579

168. Phospholipase A1 (phosphatidylethanolamine, n-C18:1)
   H2O + phosphatidylethanolamine (dioctadec-11-enoyl, n-C18:1) => 2-Acyl-sn-glycero-3-phosphoethanolamine (n-C18:1) + H+ + octadecenoate (n-C18:1)  (cytosol)
   Genes: 500637.6.peg.4860 or 500637.6.peg.572

169. Lysophospholipase L2 (2-acylglycerophosphoethanolamine, n-C18:1)
   2-Acyl-sn-glycero-3-phosphoethanolamine (n-C18:1) + H2O => sn-Glycero-3-phosphoethanolamine + H+ + octadecenoate (n-C18:1)  (cytosol)
   Genes: 500637.6.peg.4858 or 500637.6.peg.574

170. Phospholipase A2 (phosphatidylethanolamine, n-C18:1)
   H2O + phosphatidylethanolamine (dioctadec-11-enoyl, n-C18:1) => 1-Acyl-sn-glycero-3-phosphoethanolamine (n-C18:1) + H+ + octadecenoate (n-C18:1)  (cytosol)
   Genes: 500637.6.peg.4860 or 500637.6.peg.572

171. Lysophospholipase L1 (2-acylglycerophosphoethanolamine, n-C18:1)
   1-Acyl-sn-glycero-3-phosphoethanolamine (n-C18:1) + H2O => sn-Glycero-3-phosphoethanolamine + H+ + octadecenoate (n-C18:1)  (cytosol)
   Genes: 500637.6.peg.4858 or 500637.6.peg.574

172. Phospholipase A2 (phosphatidate, n-C18:0)
   H2O + 1,2-dioctadecanoyl-sn-glycerol 3-phosphate => 1-octadecanoyl-sn-glycerol 3-phosphate + H+ + octadecanoate (n-C18:0)  (cytosol)
   Genes: 500637.6.peg.4860 or 500637.6.peg.572

173. 1-octadecanoyl-sn-glycerol 3-phosphate O-acyltransferase (n-C18:0), EC 2.3.1.51
   1-octadecanoyl-sn-glycerol 3-phosphate + Octadecanoyl-ACP (n-C18:0ACP) => acyl carrier protein + 1,2-dioctadecanoyl-sn-glycerol 3-phosphate  (cytosol)
   Genes: 500637.6.peg.1015 or (500637.6.peg.508 and 500637.6.peg.7181) or 500637.6.peg.5337

174. Lysophospholipase L1 (2-acylglycerophosphotidate, n-C18:0)
   1-octadecanoyl-sn-glycerol 3-phosphate + H2O => Glycerol 3-phosphate + H+ + octadecanoate (n-C18:0)  (cytosol)
   Genes: 500637.6.peg.4858 or 500637.6.peg.574

175. Phosphatidylserine syntase (n-C18:0), EC 2.7.8.8
   CDP-1,2-dioctadecanoylglycerol + L-serine => CMP + H+ + phosphatidylserine (dioctadecanoyl, n-C18:0)  (cytosol)
   Genes: 500637.6.peg.2605 or 500637.6.peg.4628

176. Phosphatidylserine decarboxylase (n-C18:0), EC 4.1.1.65
   H+ + phosphatidylserine (dioctadecanoyl, n-C18:0) => CO2 + phosphatidylethanolamine (dioctadecanoyl, n-C18:0)  (cytosol)
   Genes: 500637.6.peg.4853 or 500637.6.peg.579

177. Phospholipase A2 (phosphatidate, n-C16:1)
   H2O + 1,2-dihexadec-9-enoyl-sn-glycerol 3-phosphate => 1-hexadec-9-enoyl-sn-glycerol 3-phosphate + H+ + Hexadecenoate (n-C16:1)  (cytosol)
   Genes: 500637.6.peg.4860 or 500637.6.peg.572

178. Lysophospholipase L1 (2-acylglycerophosphotidate, n-C16:1)
   1-hexadec-9-enoyl-sn-glycerol 3-phosphate + H2O => Glycerol 3-phosphate + H+ + Hexadecenoate (n-C16:1)  (cytosol)
   Genes: 500637.6.peg.4858 or 500637.6.peg.574

179. Phosphatidylserine syntase (n-C16:1), EC 2.7.8.8
   CDP-1,2-dihexadec-9-enoylglycerol + L-serine => CMP + H+ + phosphatidylserine (dihexadec-9-enoyl, n-C16:1)  (cytosol)
   Genes: 500637.6.peg.2605 or 500637.6.peg.4628

180. Phosphatidylserine decarboxylase (n-C16:1), EC 4.1.1.65
   H+ + phosphatidylserine (dihexadec-9-enoyl, n-C16:1) => CO2 + phosphatidylethanolamine (dihexadec-9enoyl, n-C16:1)  (cytosol)
   Genes: 500637.6.peg.4853 or 500637.6.peg.579

181. Phospholipase A1 (phosphatidylethanolamine, n-C16:1)
   H2O + phosphatidylethanolamine (dihexadec-9enoyl, n-C16:1) => 2-Acyl-sn-glycero-3-phosphoethanolamine (n-C16:1) + H+ + Hexadecenoate (n-C16:1)  (cytosol)
   Genes: 500637.6.peg.4860 or 500637.6.peg.572

182. Lysophospholipase L2 (2-acylglycerophosphoethanolamine, n-C16:1)
   2-Acyl-sn-glycero-3-phosphoethanolamine (n-C16:1) + H2O => sn-Glycero-3-phosphoethanolamine + H+ + Hexadecenoate (n-C16:1)  (cytosol)
   Genes: 500637.6.peg.4858 or 500637.6.peg.574

183. Phospholipase A2 (phosphatidylethanolamine, n-C16:1)
   H2O + phosphatidylethanolamine (dihexadec-9enoyl, n-C16:1) => 1-Acyl-sn-glycero-3-phosphoethanolamine (n-C16:1) + H+ + Hexadecenoate (n-C16:1)  (cytosol)
   Genes: 500637.6.peg.4860 or 500637.6.peg.572

184. Lysophospholipase L1 (2-acylglycerophosphoethanolamine, n-C16:1)
   1-Acyl-sn-glycero-3-phosphoethanolamine (n-C16:1) + H2O => sn-Glycero-3-phosphoethanolamine + H+ + Hexadecenoate (n-C16:1)  (cytosol)
   Genes: 500637.6.peg.4858 or 500637.6.peg.574

185. Phospholipase A2 (phosphatidate, n-C16:0)
   H2O + 1,2-dihexadecanoyl-sn-glycerol 3-phosphate => 1-hexadecanoyl-sn-glycerol 3-phosphate + H+ + Hexadecanoate (n-C16:0)  (cytosol)
   Genes: 500637.6.peg.4860 or 500637.6.peg.572

186. 1-hexadecanoyl-sn-glycerol 3-phosphate O-acyltransferase (n-C16:0), EC 2.3.1.51
   1-hexadecanoyl-sn-glycerol 3-phosphate + Palmitoyl-ACP (n-C16:0ACP) => acyl carrier protein + 1,2-dihexadecanoyl-sn-glycerol 3-phosphate  (cytosol)
   Genes: 500637.6.peg.1015 or (500637.6.peg.508 and 500637.6.peg.7181) or 500637.6.peg.5337

187. Lysophospholipase L1 (2-acylglycerophosphotidate, n-C16:0)
   1-hexadecanoyl-sn-glycerol 3-phosphate + H2O => Glycerol 3-phosphate + H+ + Hexadecanoate (n-C16:0)  (cytosol)
   Genes: 500637.6.peg.4858 or 500637.6.peg.574

188. Phosphatidylserine syntase (n-C16:0), EC 2.7.8.8
   CDP-1,2-dihexadecanoylglycerol + L-serine => CMP + H+ + phosphatidylserine (dihexadecanoyl, n-C16:0)  (cytosol)
   Genes: 500637.6.peg.2605 or 500637.6.peg.4628

189. Phosphatidylserine decarboxylase (n-C16:0), EC 4.1.1.65
   H+ + phosphatidylserine (dihexadecanoyl, n-C16:0) => CO2 + phosphatidylethanolamine (dihexadecanoyl, n-C16:0)  (cytosol)
   Genes: 500637.6.peg.4853 or 500637.6.peg.579

190. Phospholipase A1 (phosphatidylethanolamine, n-C16:0), EC 3.1.1.32
   H2O + phosphatidylethanolamine (dihexadecanoyl, n-C16:0) => 2-Acyl-sn-glycero-3-phosphoethanolamine (n-C16:0) + H+ + Hexadecanoate (n-C16:0)  (cytosol)
   Genes: 500637.6.peg.4860 or 500637.6.peg.572

191. Lysophospholipase L2 (2-acylglycerophosphoethanolamine, n-C16:0), EC 3.1.1.5
   2-Acyl-sn-glycero-3-phosphoethanolamine (n-C16:0) + H2O => sn-Glycero-3-phosphoethanolamine + H+ + Hexadecanoate (n-C16:0)  (cytosol)
   Genes: 500637.6.peg.4858 or 500637.6.peg.574

192. Phospholipase A2 (phosphatidylethanolamine, n-C16:0)
   H2O + phosphatidylethanolamine (dihexadecanoyl, n-C16:0) => 1-Acyl-sn-glycero-3-phosphoethanolamine (n-C16:0) + H+ + Hexadecanoate (n-C16:0)  (cytosol)
   Genes: 500637.6.peg.4860 or 500637.6.peg.572

193. Lysophospholipase L1 (2-acylglycerophosphoethanolamine, n-C16:0)
   1-Acyl-sn-glycero-3-phosphoethanolamine (n-C16:0) + H2O => sn-Glycero-3-phosphoethanolamine + H+ + Hexadecanoate (n-C16:0)  (cytosol)
   Genes: 500637.6.peg.4858 or 500637.6.peg.574

194. Phospholipase A2 (phosphatidate, n-C14:1)
   H2O + 1,2-ditetradec-7-enoyl-sn-glycerol 3-phosphate => 1-tetradec-7-enoyl-sn-glycerol 3-phosphate + H+ + tetradecenoate (n-C14:1)  (cytosol)
   Genes: 500637.6.peg.4860 or 500637.6.peg.572

195. Lysophospholipase L1 (2-acylglycerophosphotidate, n-C14:1)
   1-tetradec-7-enoyl-sn-glycerol 3-phosphate + H2O => Glycerol 3-phosphate + H+ + tetradecenoate (n-C14:1)  (cytosol)
   Genes: 500637.6.peg.4858 or 500637.6.peg.574

196. Phosphatidylserine syntase (n-C14:1)
   CDP-1,2-ditetradec-7-enoylglycerol + L-serine => CMP + H+ + phosphatidylserine (ditetradec-7-enoyl, n-C14:1)  (cytosol)
   Genes: 500637.6.peg.2605 or 500637.6.peg.4628

197. Phosphatidylserine decarboxylase (n-C14:1)
   H+ + phosphatidylserine (ditetradec-7-enoyl, n-C14:1) => CO2 + phosphatidylethanolamine (ditetradec-7-enoyl, n-C14:1)  (cytosol)
   Genes: 500637.6.peg.4853 or 500637.6.peg.579

198. Phospholipase A1 (phosphatidylethanolamine, n-C14:1)
   H2O + phosphatidylethanolamine (ditetradec-7-enoyl, n-C14:1) => 2-Acyl-sn-glycero-3-phosphoethanolamine (n-C14:1) + H+ + tetradecenoate (n-C14:1)  (cytosol)
   Genes: 500637.6.peg.4860 or 500637.6.peg.572

199. Lysophospholipase L2 (2-acylglycerophosphoethanolamine, n-C14:1)
   2-Acyl-sn-glycero-3-phosphoethanolamine (n-C14:1) + H2O => sn-Glycero-3-phosphoethanolamine + H+ + tetradecenoate (n-C14:1)  (cytosol)
   Genes: 500637.6.peg.4858 or 500637.6.peg.574

200. Phospholipase A2 (phosphatidylethanolamine, n-C14:1)
   H2O + phosphatidylethanolamine (ditetradec-7-enoyl, n-C14:1) => 1-Acyl-sn-glycero-3-phosphoethanolamine (n-C14:1) + H+ + tetradecenoate (n-C14:1)  (cytosol)
   Genes: 500637.6.peg.4860 or 500637.6.peg.572

201. Lysophospholipase L1 (2-acylglycerophosphoethanolamine, n-C14:1)
   1-Acyl-sn-glycero-3-phosphoethanolamine (n-C14:1) + H2O => sn-Glycero-3-phosphoethanolamine + H+ + tetradecenoate (n-C14:1)  (cytosol)
   Genes: 500637.6.peg.4858 or 500637.6.peg.574

202. Phospholipase A2 (phosphatidate, n-C12:0)
   H2O + 1,2-didodecanoyl-sn-glycerol 3-phosphate => 1-acyl-sn-glycerol 3-phosphate(2-) + laurate + H+  (cytosol)
   Genes: 500637.6.peg.4860 or 500637.6.peg.572

203. Lysophospholipase L1 (2-acylglycerophosphotidate, n-C12:0)
   1-acyl-sn-glycerol 3-phosphate(2-) + H2O => laurate + Glycerol 3-phosphate + H+  (cytosol)
   Genes: 500637.6.peg.4858 or 500637.6.peg.574

204. Phosphatidylserine syntase (n-C12:0), EC 2.7.8.8
   CDP-1,2-didodecanoylglycerol + L-serine => CMP + H+ + phosphatidylserine (didodecanoyl, n-C12:0)  (cytosol)
   Genes: 500637.6.peg.2605 or 500637.6.peg.4628

205. Phosphatidylserine decarboxylase (n-C12:0), EC 4.1.1.65
   H+ + phosphatidylserine (didodecanoyl, n-C12:0) => CO2 + phosphatidylethanolamine (didodecanoyl, n-C12:0)  (cytosol)
   Genes: 500637.6.peg.4853 or 500637.6.peg.579

206. Phospholipase A1 (phosphatidylethanolamine, n-C12:0)
   H2O + phosphatidylethanolamine (didodecanoyl, n-C12:0) => 2-Acyl-sn-glycero-3-phosphoethanolamine (n-C12:0) + laurate + H+  (cytosol)
   Genes: 500637.6.peg.4860 or 500637.6.peg.572

207. Lysophospholipase L2 (2-acylglycerophosphoethanolamine, n-C12:0)
   2-Acyl-sn-glycero-3-phosphoethanolamine (n-C12:0) + H2O => laurate + sn-Glycero-3-phosphoethanolamine + H+  (cytosol)
   Genes: 500637.6.peg.4858 or 500637.6.peg.574

208. Phospholipase A2 (phosphatidylethanolamine, n-C12:0)
   H2O + phosphatidylethanolamine (didodecanoyl, n-C12:0) => 1-Acyl-sn-glycero-3-phosphoethanolamine (n-C12:0) + laurate + H+  (cytosol)
   Genes: 500637.6.peg.4860 or 500637.6.peg.572

209. Lysophospholipase L1 (2-acylglycerophosphoethanolamine, n-C12:0)
   1-Acyl-sn-glycero-3-phosphoethanolamine (n-C12:0) + H2O => laurate + sn-Glycero-3-phosphoethanolamine + H+  (cytosol)
   Genes: 500637.6.peg.4858 or 500637.6.peg.574

210. Phosphatidylserine syntase (n-C14:0)
   CDP-1,2-ditetradecanoylglycerol + L-serine => CMP + H+ + phosphatidylserine (ditetradecanoyl, n-C14:0)  (cytosol)
   Genes: 500637.6.peg.2605 or 500637.6.peg.4628

211. Phosphatidylserine decarboxylase (n-C14:0)
   H+ + phosphatidylserine (ditetradecanoyl, n-C14:0) => CO2 + phosphatidylethanolamine (ditetradecanoyl, n-C14:0)  (cytosol)
   Genes: 500637.6.peg.4853 or 500637.6.peg.579

212. Phospholipase A1 (phosphatidylethanolamine, n-C14:0)
   H2O + phosphatidylethanolamine (ditetradecanoyl, n-C14:0) => 2-Acyl-sn-glycero-3-phosphoethanolamine (n-C14:0) + H+ + tetradecanoate (n-C14:0)  (cytosol)
   Genes: 500637.6.peg.4860 or 500637.6.peg.572

213. Lysophospholipase L2 (2-acylglycerophosphoethanolamine, n-C14:0)
   2-Acyl-sn-glycero-3-phosphoethanolamine (n-C14:0) + H2O => sn-Glycero-3-phosphoethanolamine + H+ + tetradecanoate (n-C14:0)  (cytosol)
   Genes: 500637.6.peg.4858 or 500637.6.peg.574

214. Phospholipase A2 (phosphatidylethanolamine, n-C14:0)
   H2O + phosphatidylethanolamine (ditetradecanoyl, n-C14:0) => 1-Acyl-sn-glycero-3-phosphoethanolamine (n-C14:0) + H+ + tetradecanoate (n-C14:0)  (cytosol)
   Genes: 500637.6.peg.4860 or 500637.6.peg.572

215. Lysophospholipase L1 (2-acylglycerophosphoethanolamine, n-C14:0)
   1-Acyl-sn-glycero-3-phosphoethanolamine (n-C14:0) + H2O => sn-Glycero-3-phosphoethanolamine + H+ + tetradecanoate (n-C14:0)  (cytosol)
   Genes: 500637.6.peg.4858 or 500637.6.peg.574

216. diacylglycerol kinase (n-C12:0)
   1,2-Diacyl-sn-glycerol (didodecanoyl, n-C12:0) + ATP => ADP + H+ + 1,2-didodecanoyl-sn-glycerol 3-phosphate  (cytosol)
   Genes: 500637.6.peg.2467 or 500637.6.peg.6921

217. diacylglycerol kinase (n-C14:0)
   1,2-Diacyl-sn-glycerol (ditetradecanoyl, n-C14:0) + ATP => ADP + H+ + 1,2-ditetradecanoyl-sn-glycerol 3-phosphate  (cytosol)
   Genes: 500637.6.peg.2467 or 500637.6.peg.6921

218. diacylglycerol kinase (n-C14:1)
   1,2-Diacyl-sn-glycerol (ditetradec-7-enoyl, n-C14:1) + ATP => ADP + H+ + 1,2-ditetradec-7-enoyl-sn-glycerol 3-phosphate  (cytosol)
   Genes: 500637.6.peg.2467 or 500637.6.peg.6921

219. diacylglycerol kinase (n-C16:0), EC 2.7.1.107
   1,2-Diacyl-sn-glycerol (dihexadecanoyl, n-C16:0) + ATP => ADP + H+ + 1,2-dihexadecanoyl-sn-glycerol 3-phosphate  (cytosol)
   Genes: 500637.6.peg.2467 or 500637.6.peg.6921

220. diacylglycerol kinase (n-C16:1)
   1,2-Diacyl-sn-glycerol (dihexadec-9-enoyl, n-C16:1) + ATP => ADP + H+ + 1,2-dihexadec-9-enoyl-sn-glycerol 3-phosphate  (cytosol)
   Genes: 500637.6.peg.2467 or 500637.6.peg.6921

221. diacylglycerol kinase (n-C18:0)
   1,2-Diacyl-sn-glycerol (dioctadecanoyl, n-C18:0) + ATP => ADP + H+ + 1,2-dioctadecanoyl-sn-glycerol 3-phosphate  (cytosol)
   Genes: 500637.6.peg.2467 or 500637.6.peg.6921

222. diacylglycerol kinase (n-C18:1)
   1,2-Diacyl-sn-glycerol (dioctadec-11-enoyl, n-C18:1) + ATP => ADP + H+ + 1,2-dioctadec-11-enoyl-sn-glycerol 3-phosphate  (cytosol)
   Genes: 500637.6.peg.2467 or 500637.6.peg.6921

223. Glycerophosphodiester Phosphodiesterase (Glycerophosphocholine), EC 3.1.4.2, 3.1.4.46
   sn-Glycero-3-phosphocholine + H2O => Choline + Glycerol 3-phosphate + H+  (cytosol)
   Genes: 500637.6.peg.4652 or 500637.6.peg.5532 or 500637.6.peg.780 or 500637.6.peg.825

224. anteisoheptadecanoyl-Diacylglycerol kinase
   1,2-Dianteisoheptadecanoyl-sn-glycerol + ATP => ADP + H+ + 1,2-dianteisoheptadecanoyl-sn-glycerol 3-phosphate (14-methyl-hexadecanoyl, anteiso-C17)  (cytosol)
   Genes: 500637.6.peg.2467 or 500637.6.peg.6921

225. anteisopentadecanoyl-Diacylglycerol kinase
   1,2-Dianteisopentadecanoyl-sn-glycerol + ATP => ADP + H+ + 1,2-dianteisopentadecanoyl-sn-glycerol 3-phosphate (12-methyl-tetradecanoyl, anteiso-C15)  (cytosol)
   Genes: 500637.6.peg.2467 or 500637.6.peg.6921

226. isoheptadecanoyl-Diacylglycerol kinase
   1,2-Diisoheptadecanoyl-sn-glycerol + ATP => ADP + H+ + 1,2-diisoheptadecanoyl-sn-glycerol 3-phosphate (15-methyl-hexadecanoyl, iso-C17)  (cytosol)
   Genes: 500637.6.peg.2467 or 500637.6.peg.6921

227. isohexadecanoyl-Diacylglycerol kinase
   1,2-Diisohexadecanoyl-sn-glycerol + ATP => ADP + H+ + 1,2-diisohexadecanoyl-sn-glycerol 3-phosphate (14-methyl-pentadecanoyl, iso-C16)  (cytosol)
   Genes: 500637.6.peg.2467 or 500637.6.peg.6921

228. isopentadecanoyl-Diacylglycerol kinase
   1,2-Diisopentadecanoyl-sn-glycerol + ATP => ADP + H+ + 1,2-diisopentadecanoyl-sn-glycerol 3-phosphate (13-methyl-tetradecanoyl, iso-C15)  (cytosol)
   Genes: 500637.6.peg.2467 or 500637.6.peg.6921

229. isotetradecanoyl-Diacylglycerol kinase
   1,2-Diisotetradecanoyl-sn-glycerol + ATP => ADP + H+ + 1,2-diisotetradecanoyl-sn-glycerol 3-phosphate (12-methyl-tridecanoyl, iso-C14)  (cytosol)
   Genes: 500637.6.peg.2467 or 500637.6.peg.6921

230. Lysophospholipase L2 (2-acylglycerophosphoethanolamine, n-C18:0), EC 3.1.1.5
   2-Acyl-sn-glycero-3-phosphoethanolamine (n-C18:0) + H2O => sn-Glycero-3-phosphoethanolamine + H+ + octadecanoate (n-C18:0)  (cytosol)
   Genes: 500637.6.peg.4858 or 500637.6.peg.574